Fatty acid oxidation in Enterococcus faecium TC 6
Subsystem of AGORA2 Enterococcus faecium TC 6, a genome-scale metabolic model of Enterococcus faecium TC 6, version 2.01. It holds 14 reactions and 8 genes.

1. O-Acylcarnitine acylhydrolase
   Water + O-Acylcarnitine ⇌ R total + L-Carnitine + proton  (cytosol)
   Genes: EFZG_RS15945

2. Acetyl Coenzyme A Acp Transacylase, EC 2.3.1.38
   acyl carrier protein + Acetyl-CoA ⇌ Acetyl-ACP + Coenzyme A  (cytosol)
   Genes: EFZG_RS18075 and EFZG_RS18055
   MetaNetX MNXR35617

3. fatty-acid-CoA thioesterase (hexadecanoate), EC 3.1.2.2, 3.1.2.22
   Water + Palmitoyl-CoA (n-C16:0CoA) → Coenzyme A + proton + Hexadecanoate (n-C16:0)  (cytosol)
   Genes: WP_002289317.1
   Rhea 16648; KEGG R01274; MetaNetX MNXR99131

4. fatty-acid-CoA thioesterase (octadecanoate), EC 3.1.2.2
   Water + Stearoyl-CoA (n-C18:0CoA) → Coenzyme A + proton + octadecanoate (n-C18:0)  (cytosol)
   Genes: WP_002289317.1
   Rhea 30142; KEGG R08174; MetaNetX MNXR99133

5. fatty-acid-CoA thioesterase (octadecenoate)
   Water + Octadecenoyl-CoA (n-C18:1CoA) → Coenzyme A + proton + octadecenoate (n-C18:1)  (cytosol)
   Genes: WP_002289317.1
   MetaNetX MNXR99134

6. Palmitoyl Coenzyme A Hydrolase, EC 3.1.2.2
   Water + alpha-Linolenoyl-CoA → Coenzyme A + proton + alpha-linolenate  (cytosol)
   Genes: WP_002289317.1

7. Palmitoyl Coenzyme A Hydrolase, EC 3.1.2.2
   Water + timnodonyl coenzyme A → Coenzyme A + proton + timnodonic acid C20:5, n-3  (cytosol)
   Genes: WP_002289317.1

8. Palmitoyl Coenzyme A Hydrolase, EC 3.1.2.2
   cervonyl coenzyme A + Water → Coenzyme A + cervonic acid, C22:6 n-3 + proton  (cytosol)
   Genes: WP_002289317.1

9. Palmitoyl Coenzyme A Hydrolase, EC 3.1.2.2
   Water + linoleic coenzyme A → Coenzyme A + proton + linoleate  (cytosol)
   Genes: WP_002289317.1

10. Palmitoyl Coenzyme A Hydrolase, EC 3.1.2.2
   Water + gamma-linolenoyl-CoA(4-) → Coenzyme A + proton + gamma-linolenate  (cytosol)
   Genes: WP_002289317.1

11. Palmitoyl Coenzyme A Hydrolase, EC 3.1.2.2
   dihomo-gamma-linolenyl coenzyme A + Water → Coenzyme A + dihomo-gamma-linolenic acid (n-6) + proton  (cytosol)
   Genes: WP_002289317.1

12. Palmitoyl Coenzyme A Hydrolase, EC 3.1.2.2
   arachidonoyl-CoA(4-) + Water → arachidonate + Coenzyme A + proton  (cytosol)
   Genes: WP_002289317.1

13. Malonyl Coenzyme A-Acp Transacylase, EC 2.3.1.85
   acyl carrier protein + Malonyl-CoA ⇌ Coenzyme A + Malonyl-[acyl-carrier protein]  (cytosol)
   Genes: WP_002287616.1 or EFZG_RS18065
   MetaNetX MNXR35619

14. Palmitoyl-CoA:retinol O-acyltransferase
   O2 + Palmitoyl-CoA (n-C16:0CoA) + All-trans-Retinol → Retinyl Palmitate + Coenzyme A + Water  (cytosol)
   Genes: EFZG_RS17340 or WP_002291445.1